1496.3067.PATRIC.KEGGprot.bhi (csbl/cdifficile_diet_interactions): D-Arginine and D-ornithine metabolism
Organism: an organism or community that the file does not name
4 reactions and 4 genes.
The model file names no subsystems; reactions are grouped by the subsystem or pathway that their identifiers have in BiGG, VMH, KEGG or MetaCyc, so a group may be only a fragment of its pathway.
Identifiers like cdf:CD630_04480 are KEGG genes, often of other species, which seem to stand in for this genome's matching genes.

reaction | equation | compartment | EC | gene rule | PMID
Ornithine Racemase | Ornithine <=> D-Ornithine | cytosol | 5.1.1.10, 5.1.1.12, 5.1.1.9 | cdf:CD630_04480 | -
D-Ornithine 4,5-aminomutase | D-Ornithine <=> 2,4-Diaminopentanoate | cytosol | 5.4.3.5 | cdf:CD630_04450 or cdc:CD196_0403 | -
D-Threo-2,4-Diaminopentanoate:Nadp+ Oxidoreductase(Deaminating) | H2O + NADP + 2,4-Diaminopentanoate <=> 2-Amino-4-oxopentanoate + NADPH + NH3 + H+ | cytosol | 1.4.1.12 | cdf:CD630_04420 | -
D-threo-2,4-diaminopentanoate:NAD+ oxidoreductase (deaminating) | H2O + NAD + 2,4-Diaminopentanoate <=> NADH + NH3 + H+ + 2-Amino-4-oxopentanoate | cytosol | 1.4.1.12 | cdf:CD630_04420 | -

Genes: cdf:CD630_04450, cdc:CD196_0403, cdf:CD630_04480, cdf:CD630_04420